Path2Models BMID000000141188: Reactions with no subsystem (part 2 of 3)
Organism: Campylobacter lari (strain RM2100 / D67 / ATCC BAA-1060)
449 reactions and 254 genes.

157. alkane,reduced-flavoprotein:oxygen oxidoreductase (RH-hydroxylating), EC 1.14.14.1
   H2O + an oxidized flavoprotein + a primary alcohol <=> a reduced flavoprotein + A + dioxygen  (intracellular)
   Genes: MetaCyc_GH7X_321_MONOMER

158. superoxide:superoxide oxidoreductase, EC 1.15.1.1
   2 H(+) + 2 superoxide <=> hydrogen peroxide + dioxygen  (intracellular)
   Genes: MetaCyc_GH7X_50_MONOMER or MetaCyc_GH7X_122_MONOMER

159. MNXR19333_i, EC 1.13.12.16
   nitroethane + dioxygen <=> nitrite + acetaldehyde + MNXM9214_i  (intracellular)
   Genes: MetaCyc_GH7X_618_MONOMER

160. MNXR1047_i, EC 1.11.1.6
   2 H2O + acetaldehyde <=> hydrogen peroxide + ethanol  (intracellular)
   Genes: MetaCyc_GH7X_273_MONOMER

161. fluoroacetaldehyde:L-threonine aldehydetransferase, EC 2.2.1.8
   4-fluoro-L-threonine zwitterion + acetaldehyde <=> L-threonine zwitterion + fluoroacetaldehyde  (intracellular)
   Genes: MetaCyc_GH7X_488_MONOMER

162. fluoroacetaldehyde:NAD+ oxidoreductase, EC 1.2.1.69
   H2O + fluoroacetaldehyde + NAD(+) <=> 2 H(+) + NADH(2-) + fluoroacetate  (intracellular)

163. MNXR22349_i
   NADH(2-) + H2O <=> (6R)-6beta-hydroxy-1,4,5,6-tetrahydronicotinamide adenine dinucleotide  (intracellular)

164. MNXR22348_i
   NADH(2-) + H2O <=> (6S)-6beta-hydroxy-1,4,5,6-tetrahydronicotinamide adenine dinucleotide  (intracellular)

165. hydrogen:NAD+, ferredoxin oxidoreductase, EC 1.12.1.4
   5 H(+) + NADH(2-) + 2 reduced ferredoxin <=> 2 oxidized ferredoxin + NAD(+) + 2 H2  (intracellular)
   Genes: MetaCyc_GH7X_713_MONOMER

166. hydrogen:ferredoxin oxidoreductase, EC 1.12.7.2, 1.12.99.-
   2 H(+) + reduced ferredoxin <=> oxidized ferredoxin + H2  (intracellular)
   Genes: MetaCyc_GH7X_713_MONOMER

167. MNXR62576_i
   2 H(+) + a reduced hydrogenase 3 <=> an oxidized hydrogenase 3 + H2  (intracellular)

168. MNXR22038_i
   H(+) + a reduced hydrogenase 3 + CO(2) <=> an oxidized hydrogenase 3 + formate  (intracellular)
   Genes: MetaCyc_GH7X_354_MONOMER

169. glycinamide ribonucleotide transformylase, EC 2.1.2.-
   H(+) + N(2)-formyl-N(1)-(5-phospho-D-ribosyl)glycinamide(2-) + ADP + phosphate <=> ATP + formate + N(1)-(5-phospho-D-ribosyl)glycinamide(1-)  (intracellular)

170. MNXR57577_i, EC 4.1.99.17
   3 H(+) + 5'-deoxyadenosine + formate + L-methionine zwitterion + 4-amino-2-methyl-5-phosphonatomethylpyrimidine(2-) + carbon monoxide <=> S-adenosyl-L-methionine + 5-amino-1-(5-phosphonato-D-ribosyl)imidazol-3-ium  (intracellular)
   Genes: MetaCyc_GH7X_1024_MONOMER

171. MNXR62389_i, EC 2.1.1.197
   S-adenosyl-L-homocysteine + malonyl-CoA methyl ester <=> S-adenosyl-L-methionine + malonyl-CoA  (intracellular)

172. MNXR63794_i, EC 2.3.1.41
   H(+) + an octanoyl-[acp] + malonyl-CoA <=> CoA + CO(2) + a 3-oxo-decanoyl-[acp]  (intracellular)
   Genes: MetaCyc_GH7X_286_MONOMER or MetaCyc_GH7X_1303_MONOMER or MetaCyc_GH7X_1336_MONOMER

173. MNXR37882_i, EC 2.3.1.41
   CO(2) + a 3-oxo-decanoyl-[acp] + holo-[acyl-carrier protein] <=> an octanoyl-[acp] + a malonyl-[acp]  (intracellular)

174. MNXR23950_i, EC 1.3.1.9
   H(+) + NADH(2-) + a trans oct-2-enoyl-[acp] <=> an octanoyl-[acp] + NAD(+)  (intracellular)

175. MNXR23091_i, EC 1.2.1.-
   2 H2O + L-1-piperideine-6-carboxylate + NAD(+) <=> H(+) + NADH(2-) + L-2-aminoadipate  (intracellular)

176. MNXR23934_i, EC 1.3.1.9
   H(+) + NADH(2-) + a trans-octadec-2-enoyl-[acp] <=> a stearoyl-[acp] + NAD(+)  (intracellular)

177. MNXR63775_i, EC 3.1.2.14
   H2O + a stearoyl-[acp] <=> H(+) + stearate + holo-[acyl-carrier protein]  (intracellular)

178. MNXR64034_i, EC 2.3.1.41
   a cis-delta11-C30:1-[acp] + a malonyl-[acp] <=> a cis-delta13-3-oxo-C32:1-[acp] + CO(2) + holo-[acyl-carrier protein]  (intracellular)
   Genes: MetaCyc_GH7X_286_MONOMER or MetaCyc_GH7X_1303_MONOMER or MetaCyc_GH7X_1336_MONOMER

179. MNXR64047_i, EC 2.3.1.41
   a cis-delta13-C32:1-[acp] + a malonyl-[acp] <=> a cis-delta15-3-oxo-C34:1-[acp] + CO(2) + holo-[acyl-carrier protein]  (intracellular)
   Genes: MetaCyc_GH7X_286_MONOMER or MetaCyc_GH7X_1303_MONOMER or MetaCyc_GH7X_1336_MONOMER

180. MNXR64038_i, EC 2.3.1.41
   a cis-docos-3-enoyl-[acp] + a malonyl-[acp] <=> a cis-delta5-3-oxo-C24:1-[acp] + CO(2) + holo-[acyl-carrier protein]  (intracellular)
   Genes: MetaCyc_GH7X_286_MONOMER or MetaCyc_GH7X_1303_MONOMER or MetaCyc_GH7X_1336_MONOMER

181. MNXR37884_i, EC 2.3.1.41
   CO(2) + a 3-oxo-myristoyl-[acp] + holo-[acyl-carrier protein] <=> a dodecanoyl-[acp] + a malonyl-[acp]  (intracellular)

182. MNXR37881_i, EC 2.3.1.41
   CO(2) + a 3-oxo-octanoyl-[acp] + holo-[acyl-carrier protein] <=> a malonyl-[acp] + a hexanoyl-[acp]  (intracellular)

183. MNXR37931_i
   a cis-Δ3-decenoyl-[acp] + a malonyl-[acp] <=> a 3-oxo-cis-Δ5-dodecenoyl-[acp] + CO(2) + holo-[acyl-carrier protein]  (intracellular)
   Genes: MetaCyc_GH7X_1312_MONOMER

184. MNXR61508_i, EC 2.3.1.41
   CO(2) + a 3-oxoacyl-[acp] + holo-[acyl-carrier protein] <=> a malonyl-[acp] + acyl-[acyl-carrier protein]  (intracellular)
   Genes: MetaCyc_GH7X_286_MONOMER or MetaCyc_GH7X_1303_MONOMER or MetaCyc_GH7X_1336_MONOMER

185. MNXR24531_i, EC 2.3.1.41
   CoA + CO(2) + a 3-oxo-behenoyl-[acp] <=> icosanoyl-CoA(4-) + a malonyl-[acp]  (intracellular)
   Genes: MetaCyc_GH7X_1312_MONOMER or MetaCyc_GH7X_286_MONOMER or MetaCyc_GH7X_1303_MONOMER or MetaCyc_GH7X_1336_MONOMER

186. MNXR47463_i, EC 2.3.1.41
   CO(2) + an acetoacetyl-[acp] + holo-[acyl-carrier protein] <=> acetyl-[acyl-carrier protein] + a malonyl-[acp]  (intracellular)
   Genes: MetaCyc_GH7X_1312_MONOMER

187. MNXR37883_i, EC 2.3.1.41
   CO(2) + a 3-oxo-dodecanoyl-[acp] + holo-[acyl-carrier protein] <=> a decanoyl-[acp] + a malonyl-[acp]  (intracellular)

188. MNXR63795_i, EC 2.3.1.41
   H(+) + a decanoyl-[acp] + malonyl-CoA <=> CoA + CO(2) + a 3-oxo-dodecanoyl-[acp]  (intracellular)
   Genes: MetaCyc_GH7X_286_MONOMER or MetaCyc_GH7X_1303_MONOMER or MetaCyc_GH7X_1336_MONOMER

189. R03758, EC 1.1.1.103
   2 H(+) + L-2-amino-3-oxobutanoate <=> ammonioacetone + CO(2)  (intracellular)

190. MNXR63793_i, EC 2.3.1.41
   H(+) + a hexanoyl-[acp] + malonyl-CoA <=> CoA + CO(2) + a 3-oxo-octanoyl-[acp]  (intracellular)
   Genes: MetaCyc_GH7X_286_MONOMER or MetaCyc_GH7X_1303_MONOMER or MetaCyc_GH7X_1336_MONOMER

191. MNXR63796_i, EC 2.3.1.41
   H(+) + a dodecanoyl-[acp] + malonyl-CoA <=> CoA + CO(2) + a 3-oxo-myristoyl-[acp]  (intracellular)
   Genes: MetaCyc_GH7X_286_MONOMER or MetaCyc_GH7X_1303_MONOMER or MetaCyc_GH7X_1336_MONOMER

192. MNXR63792_i, EC 2.3.1.41
   H(+) + a butyryl-[acp] + malonyl-CoA <=> CoA + CO(2) + a 3-oxo-hexanoyl-[acp]  (intracellular)
   Genes: MetaCyc_GH7X_286_MONOMER or MetaCyc_GH7X_1303_MONOMER or MetaCyc_GH7X_1336_MONOMER

193. MNXR37880_i, EC 2.3.1.41
   CO(2) + a 3-oxo-hexanoyl-[acp] + holo-[acyl-carrier protein] <=> a butyryl-[acp] + a malonyl-[acp]  (intracellular)

194. MNXR23948_i, EC 1.3.1.9
   H(+) + NADH(2-) + a crotonyl-[acp] <=> a butyryl-[acp] + NAD(+)  (intracellular)

195. MNXR26379_i, EC 1.17.1.4
   2 H(+) + NADH(2-) + urate <=> 9H-xanthine + H2O + NAD(+)  (intracellular)

196. R04049, EC 1.1.1.125
   H(+) + NADH(2-) + 3-dehydro-2-deoxy-D-gluconate <=> 2-deoxy-D-gluconate + NAD(+)  (intracellular)
   Genes: MetaCyc_GH7X_1226_MONOMER

197. 4-(phosphonooxy)threonine:NAD oxidoreductase, EC 1.1.1.262
   NADH(2-) + 3-ammonio-2-oxopropyl phosphate(1-) + CO(2) <=> 4-(phosphonooxy)-L-threonine + NAD(+)  (intracellular)
   Genes: MetaCyc_GH7X_929_MONOMER

198. MNXR21503_i
   H(+) + NADH(2-) + 3-dehydrocholate <=> isocholate + NAD(+)  (intracellular)

199. MNXR24110_i, EC 1.8.1.4
   H(+) + NADH(2-) + a [pyruvate dehydrogenase E2 protein] N6-lipoyl-L-lysine <=> a [pyruvate dehydrogenase E2 protein] N6-dihydrolipoyl-L-lysine + NAD(+)  (intracellular)

200. MNXR24111_i, EC 2.3.1.12
   CoA + a [pyruvate dehydrogenase E2 protein] N6-S-acetyldihydrolipoyl-L-lysine <=> a [pyruvate dehydrogenase E2 protein] N6-dihydrolipoyl-L-lysine + acetyl-CoA(4-)  (intracellular)

201. MNXR61852_i, EC 6.4.1.2
   H(+) + ADP + phosphate + malonyl-CoA <=> acetyl-CoA(4-) + ATP + bicarbonate  (intracellular)
   Genes: MetaCyc_GH7X_586_MONOMER or MetaCyc_GH7X_214_MONOMER or MetaCyc_GH7X_287_MONOMER or MetaCyc_GH7X_1293_MONOMER or MetaCyc_GH7X_1294_MONOMER

202. MNXR6776_i, EC 4.1.1.31
   oxaloacetate + phosphate <=> bicarbonate + phosphoenolpyruvate  (intracellular)

203. MNXR20175_i, EC 6.3.4.14
   H(+) + a carboxylated-biotinylated [BCCP dimer] + ADP + phosphate <=> ATP + bicarbonate + a biotinylated [BCCP dimer]  (intracellular)

204. R07641, EC 6.3.4.16, 6.3.5.5
   2 H(+) + carbamoyl phosphate(2-) + 2 ADP + phosphate <=> NH4(+) + 2 ATP + bicarbonate  (intracellular)
   Genes: MetaCyc_GH7X_371_MONOMER or MetaCyc_GH7X_1393_MONOMER

205. Cystathionine L-homocysteine-lyase (deaminating), EC 4.4.1.8
   H2O + cystathionine <=> homocysteine zwitterion + NH4(+) + pyruvate  (intracellular)
   Genes: Cla_0279

206. MNXR24226_i
   H(+) + NH4(+) <=> NH4(+)  (intracellular)

207. MNXR62931_i, EC 1.4.3.19
   H(+) + 2-iminoacetate + H2O <=> NH4(+) + glyoxylate  (intracellular)

208. MNXR49349_i, EC 3.5.3.15
   H2O + a [protein]-L-arginine <=> NH4(+) + a [protein]-L-citrulline  (intracellular)
   Genes: MetaCyc_GH7X_874_MONOMER or MetaCyc_GH7X_896_MONOMER

209. Monocarboxylic acid amide amidohydrolase, EC 3.5.1.4
   H2O + monocarboxylic acid amide <=> H(+) + NH4(+) + fatty acid anion  (intracellular)
   Genes: MetaCyc_GH7X_207_MONOMER

210. MNXR61471_i, EC 1.7.2.2
   7 H(+) + nitrite + 6 a reduced c-type cytochrome <=> NH4(+) + 2 H2O + 6 ferricytochrome c  (intracellular)
   Genes: MetaCyc_GH7X_1022_MONOMER or MetaCyc_GH7X_1023_MONOMER

211. MNXR61449_i, EC 1.10.2.2
   2 a reduced c-type cytochrome + L-glutamine residue <=> an ubiquinol + 2 ferricytochrome c  (intracellular)
   Genes: MetaCyc_GH7X_1093_MONOMER or MetaCyc_GH7X_1094_MONOMER or MetaCyc_GH7X_1095_MONOMER

212. MNXR64189_i, EC 1.3.5.1
   succinate(2-) + L-glutamine residue <=> an ubiquinol + fumarate(2-)  (intracellular)
   Genes: MetaCyc_GH7X_333_MONOMER

213. MNXR63948_i, EC 1.3.5.2, 1.3.99.11
   (S)-dihydroorotate + L-glutamine residue <=> an ubiquinol + orotate  (intracellular)
   Genes: MetaCyc_GH7X_627_MONOMER

214. MNXR63940_i, EC 1.7.99.4
   nitrite + H2O + L-glutamine residue <=> an ubiquinol + nitrate  (intracellular)
   Genes: MetaCyc_GH7X_1015_MONOMER or MetaCyc_GH7X_1017_MONOMER

215. MNXR62045_i, EC 1.6.5.3
   5 H(+) + NADH(2-) + L-glutamine residue <=> 4 H(+) + an ubiquinol + NAD(+)  (intracellular)
   Genes: MetaCyc_GH7X_1436_MONOMER

216. MNXR23954_i, EC 1.3.1.9
   H(+) + NADH(2-) + a trans hexadecenoyl-[acp] <=> a palmitoyl-[acp] + NAD(+)  (intracellular)

217. MNXR37887_i, EC 3.1.2.14
   H2O + a palmitoyl-[acp] <=> H(+) + palmitate + holo-[acyl-carrier protein]  (intracellular)

218. MNXR64018_i, EC 2.3.1.41
   a cis-delta19-C38:1-[acp] + a malonyl-[acp] <=> a cis-delta21-3-oxo-C40:1-[acp] + CO(2) + holo-[acyl-carrier protein]  (intracellular)

219. MNXR64043_i, EC 1.1.1.100
   H(+) + a cis-delta21-3-oxo-C40:1-[acp] + NADPH <=> a cis-delta21-3-hydroxyC40:1-[acp] + NADP(+)  (intracellular)

220. MNXR64024_i, EC 1.1.1.100
   H(+) + a cis,cis-delta5,23-3-oxo-C42:2-[acp] + NADPH <=> a cis,cis-delta5,23-3-hydroxyC42:2-[acp] + NADP(+)  (intracellular)
   Genes: MetaCyc_GH7X_269_MONOMER

221. MNXR64091_i, EC 1.1.1.100
   H(+) + a cis,cis-delta19,31-3-oxo-C50:2-[acp] + NADPH <=> a cis,cis-delta19,31-3-hydroxyC50:2-[acp] + NADP(+)  (intracellular)
   Genes: MetaCyc_GH7X_269_MONOMER

222. MNXR21510_i, EC 1.1.1.100
   H(+) + a 3-oxo-pimelyl-[acp] methyl ester + NADPH <=> a 3R-hydroxypimelyl-[acp] methyl ester + NADP(+)  (intracellular)

223. MNXR21511_i, EC 4.2.1.59
   a 3R-hydroxypimelyl-[acp] methyl ester <=> an enoylpimelyl-[acp] methyl ester + H2O  (intracellular)

224. MNXR64040_i, EC 1.1.1.100
   H(+) + a cis,cis-delta7,19-3-oxo-C38:2-[acp] + NADPH <=> a cis,cis-delta7,19-3-hydroxyC38:2-[acp] + NADP(+)  (intracellular)
   Genes: MetaCyc_GH7X_269_MONOMER

225. MNXR64074_i, EC 1.1.1.100
   H(+) + a cis,cis-delta21,39-3-oxo-C58:2-[acp] + NADPH <=> a cis,cis-delta21,39-3-hydroxyC58:2-[acp] + NADP(+)  (intracellular)
   Genes: MetaCyc_GH7X_269_MONOMER

226. MNXR64085_i, EC 1.1.1.100
   H(+) + a cis,cis-delta11,29-3-oxo-C48:2-[acp] + NADPH <=> a cis,cis-delta11,29-3-hydroxy C48:2-[acp] + NADP(+)  (intracellular)
   Genes: MetaCyc_GH7X_269_MONOMER

227. MNXR20965_i, EC 1.1.1.100
   H(+) + a 3-oxo-cis-Δ7-tetradecenoyl-[acp] + NADPH <=> a 3R-hydroxy cis Δ7-tetradecenoyl-[acp] + NADP(+)  (intracellular)
   Genes: MetaCyc_GH7X_269_MONOMER

228. MNXR20966_i, EC 4.2.1.59
   a 3R-hydroxy cis Δ7-tetradecenoyl-[acp] <=> a trans-Δ3-cis-Δ7-tetradecenoyl-[acp] + H2O  (intracellular)

229. MNXR23892_i, EC 1.1.1.100
   H(+) + a 3-oxo-cis-vaccenoyl-[acp] + NADPH <=> a (R)-3-hydroxy-cis-vaccenoyl-[acp] + NADP(+)  (intracellular)

230. MNXR23893_i, EC 4.2.1.59
   a (R)-3-hydroxy-cis-vaccenoyl-[acp] <=> a cis-vaccen-2-enoyl-[acp] + H2O  (intracellular)

231. MNXR64031_i, EC 1.1.1.100
   H(+) + a cis,cis-delta13,25-3-oxo-C44:2-[acp] + NADPH <=> a cis,cis-delta13,25-3-hydroxyC44:2-[acp] + NADP(+)  (intracellular)
   Genes: MetaCyc_GH7X_269_MONOMER

232. MNXR64021_i, EC 1.1.1.100
   H(+) + a cis-delta11-3-oxo-C30:1-[acp] + NADPH <=> a cis-delta11-3-hydroxyC30:1-[acp] + NADP(+)  (intracellular)

233. MNXR64035_i, EC 1.1.1.100
   H(+) + a cis-delta9-3-oxo-C28:1-[acp] + NADPH <=> a cis-delta9-3-hydroxyC28:1-[acp] + NADP(+)  (intracellular)

234. MNXR64079_i, EC 1.1.1.100
   H(+) + a cis,cis-delta17,29-3-oxo-C48:2-[acp] + NADPH <=> a cis,cis-delta17,29-3-hydroxyC48:2-[acp] + NADP(+)  (intracellular)
   Genes: MetaCyc_GH7X_269_MONOMER

235. MNXR37790_i
   a 3-oxo-petroslinoyl-[acp] + CO(2) + holo-[acyl-carrier protein] <=> a Δ4-hexadecenoyl-[acp] + a malonyl-[acp]  (intracellular)

236. MNXR64033_i, EC 2.3.1.41
   a cis-delta7-C26:1-[acp] + a malonyl-[acp] <=> a cis-delta9-3-oxo-C28:1-[acp] + CO(2) + holo-[acyl-carrier protein]  (intracellular)

237. MNXR37202_i, EC 2.3.1.-
   (KDO)2-(palmitoleoyl-myristoyl)-lipid A + holo-[acyl-carrier protein] <=> a myristoyl-[acp] + (KDO)2-(palmitoleoyl)-lipid IVA  (intracellular)

238. MNXR37201_i, EC 2.3.1.-
   holo-[acyl-carrier protein] + Kdo2-lipid A(6-) <=> (KDO)2-(lauroyl)-lipid IVA + a myristoyl-[acp]  (intracellular)

239. MNXR23953_i, EC 1.3.1.9
   H(+) + NADH(2-) + a trans tetradec-2-enoyl-[acp] <=> a myristoyl-[acp] + NAD(+)  (intracellular)

240. pyruvate:NAD+ 2-oxidoreductase (CoA-acetylating), EC 1.2.1.-, 1.2.1.51, 1.2.4.1, 1.8.1.4, 2.3.1.12
   CoA + pyruvate + NAD(+) <=> NADH(2-) + CO(2) + acetyl-CoA(4-)  (intracellular)

241. MNXR63875_i, EC 6.4.1.2
   a biotinylated [BCCP dimer] + malonyl-CoA <=> a carboxylated-biotinylated [BCCP dimer] + acetyl-CoA(4-)  (intracellular)
   Genes: MetaCyc_GH7X_586_MONOMER or MetaCyc_GH7X_214_MONOMER or MetaCyc_GH7X_287_MONOMER or MetaCyc_GH7X_1293_MONOMER or MetaCyc_GH7X_1294_MONOMER

242. MNXR61851_i, EC 2.3.1.9
   CoA + acetoacetyl-CoA <=> 2 acetyl-CoA(4-)  (intracellular)

243. MNXR24112_i, EC 1.2.4.1
   H(+) + pyruvate + a [pyruvate dehydrogenase E2 protein] N6-lipoyl-L-lysine <=> CO(2) + a [pyruvate dehydrogenase E2 protein] N6-S-acetyldihydrolipoyl-L-lysine  (intracellular)

244. MNXR62612_i
   Thiamine diphosphate + a [pyruvate dehydrogenase E2 protein] N6-S-acetyldihydrolipoyl-L-lysine <=> a [pyruvate dehydrogenase E2 protein] N6-lipoyl-L-lysine + 2-Hydroxyethyl-ThPP  (intracellular)

245. 2-Acetolactate pyruvate-lyase (carboxylating), EC 2.2.1.6
   pyruvate + 2-Hydroxyethyl-ThPP <=> H(+) + 2-acetyllactate + Thiamine diphosphate  (intracellular)
   Genes: Cla_0812 or Cla_0813

246. MNXR57101_i, EC 2.7.6.2
   H(+) + AMP + Thiamine diphosphate <=> ATP + thiamine(1+)  (intracellular)

247. MNXR5047_i, EC 3.1.3.2
   H2O + thiamine(1+) monophosphate(2-) <=> thiamine(1+) + phosphate  (intracellular)
   Genes: MetaCyc_GH7X_1379_MONOMER

248. MNXR61836_i, EC 2.3.1.37
   H(+) + glycine + succinyl-CoA <=> CoA + CO(2) + 5-aminolevulinate  (intracellular)
   Genes: MetaCyc_GH7X_1385_MONOMER

249. MNXR62640_i, EC 2.5.1.3
   2 H(+) + 2-Methyl-4-amino-5-hydroxymethylpyrimidine diphosphate + 2-(2-carboxy-4-methylthiazol-5-yl)ethyl phosphate <=> diphosphate(3-) + CO(2) + thiamine(1+) monophosphate(2-)  (intracellular)
   Genes: MetaCyc_GH7X_1120_MONOMER

250. MNXR63196_i, EC 6.3.4.19
   2 H(+) + diphosphate(3-) + AMP + a [tRNAIle2]-2-lysidine34 <=> a [tRNAIle2]-cytidine34 + ATP + L-lysinium(1+)  (intracellular)
   Genes: MetaCyc_GH7X_257_MONOMER

251. diphosphate phosphohydrolase, EC 3.6.1.1
   H(+) + 2 phosphate <=> diphosphate(3-) + H2O  (intracellular)
   Genes: MetaCyc_GH7X_646_MONOMER

252. MNXR63392_i, EC 2.5.1.-
   Dimethylallyl diphosphate + 3-methyl-1-(2,4,6-trihydroxyphenyl)butan-1-one <=> H(+) + 4-prenylphlorisovalerophenone + diphosphate(3-)  (intracellular)
   Genes: MetaCyc_GH7X_1427_MONOMER

253. MNXR63391_i, EC 2.5.1.-
   diphosphate(3-) + diprenylphlorisovalerophenone <=> 4-prenylphlorisovalerophenone + Dimethylallyl diphosphate  (intracellular)
   Genes: MetaCyc_GH7X_1427_MONOMER

254. MNXR63394_i, EC 2.5.1.-
   diphosphate(3-) + diprenylphlorisobutyrophenone <=> 4-prenylphlorisobutyrophenone + Dimethylallyl diphosphate  (intracellular)
   Genes: MetaCyc_GH7X_1427_MONOMER

255. MNXR63935_i, EC 2.5.1.75
   Dimethylallyl diphosphate + polynucleotide <=> diphosphate(3-) + a tRNA containing N6-dimethylallyladenosine  (intracellular)
   Genes: MetaCyc_GH7X_1428_MONOMER

256. MNXR63945_i, EC 3.1.7.2
   H(+) + diphosphate(3-) + GTP <=> H(+) + guanosine 3'-diphosphate 5'-triphosphate + H2O  (intracellular)
   Genes: MetaCyc_GH7X_616_MONOMER

257. MNXR14612_i, EC 2.7.7.48, 2.7.7.6
   diphosphate(3-) + RNA <=> RNA + ribonucleoside triphosphate  (intracellular)
   Genes: MetaCyc_GH7X_95_MONOMER or MetaCyc_GH7X_448_MONOMER or MetaCyc_GH7X_449_MONOMER or MetaCyc_GH7X_615_MONOMER

258. MNXR17217_i, EC 2.7.7.56, 2.7.7.8
   RNA + ribonucleoside diphosphate <=> RNA + phosphate  (intracellular)
   Genes: MetaCyc_GH7X_507_MONOMER

259. ATP:nucleoside-diphosphate phosphotransferase, EC 2.7.4.6
   H(+) + ATP + ribonucleoside diphosphate <=> ribonucleoside triphosphate + ADP  (intracellular)
   Genes: MetaCyc_GH7X_1332_MONOMER

260. 2'-Deoxyribonucleoside triphosphate:oxydized-thioredoxin 2'-oxidoreductase, EC 1.17.4.2
   thioredoxin + ribonucleoside triphosphate <=> thioredoxin disulfide + H2O + 2'-deoxyribonucleoside triphosphate  (intracellular)
   Genes: MetaCyc_GH7X_48_MONOMER

261. Deoxynucleoside triphosphate:DNA deoxynucleotidyltransferase, EC 2.7.7.31, 2.7.7.49, 2.7.7.7
   2'-deoxyribonucleoside triphosphate + DNA <=> diphosphate(3-) + DNA  (intracellular)
   Genes: MetaCyc_GH7X_670_MONOMER or MetaCyc_GH7X_949_MONOMER or MetaCyc_GH7X_2_MONOMER or MetaCyc_GH7X_469_MONOMER or MetaCyc_GH7X_891_MONOMER or MetaCyc_GH7X_1025_MONOMER or MetaCyc_GH7X_1339_MONOMER

262. MNXR61655_i, EC 3.1.26.4
   H2O + a RNA-DNA hybrid <=> DNA + a nucleoside monophosphate  (intracellular)
   Genes: MetaCyc_GH7X_83_MONOMER or MetaCyc_GH7X_1493_MONOMER

263. MNXR61637_i, EC 3.1.11.6
   H2O + single-stranded DNA <=> a single-stranded oligodeoxyribonucleotide + a nucleoside monophosphate  (intracellular)
   Genes: MetaCyc_GH7X_1349_MONOMER

264. MNXR38001_i, EC 3.1.13.5
   a tRNA precursor with a 5' extension and a short 3' extension <=> a tRNA precursor with a 5' extension + a nucleoside monophosphate  (intracellular)

265. MNXR24308_i, EC 3.1.26.5
   a tRNA precursor with a 5' extension <=> a single-stranded RNA + an uncharged tRNA  (intracellular)
   Genes: MetaCyc_GH7X_551_MONOMER

266. MNXR19665_i, EC 3.1.26.5
   a tRNA precursor with a 5' extension and a short 3' extension <=> a single-stranded RNA + a tRNA precursor with a short 3' extension  (intracellular)
   Genes: MetaCyc_GH7X_551_MONOMER

267. MNXR19663_i, EC 3.1.26.3
   RNase III mRNA processing substrate <=> RNase III processing product mRNA + 2 a single-stranded RNA  (intracellular)
   Genes: MetaCyc_GH7X_1492_MONOMER

268. MNXR38002_i, EC 3.1.13.5
   a tRNA precursor with a short 3' extension <=> an uncharged tRNA + a nucleoside monophosphate  (intracellular)

269. MNXR38000_i, EC 2.7.7.56
   ribonucleoside diphosphate + an uncharged tRNA <=> a tRNA precursor with a short 3' extension + phosphate  (intracellular)

270. MNXR37944_i, EC 3.1.13.1
   a tRNA precursor with a 5' extension and a long 3' trailer <=> a tRNA precursor with a 5' extension + a nucleoside monophosphate  (intracellular)
   Genes: MetaCyc_GH7X_948_MONOMER

271. MNXR37999_i, EC 2.7.7.56
   ribonucleoside diphosphate + a tRNA precursor with a 5' extension <=> a tRNA precursor with a 5' extension and a short 3' extension + phosphate  (intracellular)

272. MNXR24313_i, EC 3.1.26.12
   a polycistronic tRNA precursor <=> a tRNA precursor with a 5' extension and a short 3' extension + a polycistronic tRNA precursor  (intracellular)

273. MNXR37998_i, EC 3.1.13.1
   a tRNA precursor with a 5' extension and a long 3' trailer <=> a tRNA precursor with a 5' extension and a short 3' extension + a nucleoside monophosphate  (intracellular)
   Genes: MetaCyc_GH7X_507_MONOMER

274. MNXR36846_i, EC 3.1.11.2
   DNA <=> DNA + a nucleoside monophosphate  (intracellular)
   Genes: MetaCyc_GH7X_45_MONOMER

275. RXN0-7023
   RNase R degradation substrate RNA: + H2O <=> a nucleoside monophosphate + a diribonucleotide:  (intracellular)
   Genes: MetaCyc_GH7X_948_MONOMER

276. MNXR36856_i, EC 3.1.21.3
   ATP + DNA <=> ADP + a double stranded DNA with 5'-terminal phosphate + phosphate  (intracellular)
   Genes: MetaCyc_GH7X_343_MONOMER

277. MNXR24306_i, EC 3.1.26.12
   a polycistronic tRNA precursor <=> a polycistronic tRNA precursor + a tRNA precursor with a 5' extension and a long 3' trailer  (intracellular)

278. MNXR20176_i, EC 6.3.4.15
   a biotinylated [BCCP monomer] + diphosphate(3-) + AMP <=> a [biotin-carboxyl-carrier protein monomer] + ATP + biotin  (intracellular)
   Genes: MetaCyc_GH7X_187_MONOMER

279. MNXR63932_i, EC 2.7.7.41
   H(+) + a 1,2-diacylglycerol-3-phosphate + CTP(3-) <=> diphosphate(3-) + a CDP-2,3,4-saturated-diacylglycerol  (intracellular)
   Genes: MetaCyc_GH7X_1534_MONOMER

280. CTP:N-acylneuraminate cytidylyltransferase, EC 2.7.7.43
   diphosphate(3-) + CMP-N-acyl-beta-neuraminate <=> N-acylneuraminate + CTP(3-)  (intracellular)
   Genes: MetaCyc_GH7X_1318_MONOMER or MetaCyc_GH7X_1227_MONOMER

281. MNXR63849_i, EC 2.7.7.43
   H(+) + diphosphate(3-) + CMP-N-acetyl-beta-neuraminate <=> CTP(3-) + N-acetylneuraminate  (intracellular)
   Genes: MetaCyc_GH7X_1318_MONOMER or MetaCyc_GH7X_1227_MONOMER

282. MNXR62044_i, EC 2.5.1.56
   H2O + N-acetyl-alpha-D-mannosamine + phosphoenolpyruvate <=> phosphate + N-acetylneuraminate  (intracellular)
   Genes: MetaCyc_GH7X_169_MONOMER

283. MNXR20784_i, EC 6.3.4.5
   H(+) + canavaninosuccinate + diphosphate(3-) + AMP <=> O-ureidohomoserine + ATP + L-aspartate(1-)  (intracellular)
   Genes: MetaCyc_GH7X_753_MONOMER

284. MNXR36924_i, EC 3.4.13.21
   an L-amino acid + L-aspartate(1-) <=> a dipetide with aspartate at N-terminal + H2O  (intracellular)
   Genes: MetaCyc_GH7X_1377_MONOMER

285. MNXR63860_i, EC 2.7.7.77
   H(+) + MoO2-molybdopterin cofactor + GTP <=> diphosphate(3-) + Mo(VI)-molybdopterin guanine dinucleotide  (intracellular)
   Genes: MetaCyc_GH7X_720_MONOMER or MetaCyc_GH7X_1537_MONOMER

286. GTP:GTP guanylyltransferase, EC 2.7.7.65
   2 diphosphate(3-) + c-di-GMP(2-) <=> 2 GTP  (intracellular)
   Genes: MetaCyc_GH7X_1476_MONOMER

287. O3-acetyl-L-serine:thiosulfate 2-amino-2-carboxyethyltransferase (reducing, L-cysteine-forming), EC 2.5.1.47, 2.5.1.49, 4.2.99.8
   H(+) + thioredoxin + trioxidosulfanidosulfate(1-) + O-acetyl-L-serine zwitterion <=> thioredoxin disulfide + acetate + L-cysteine zwitterion + HSO(3)(-)  (intracellular)
   Genes: Cla_1224

288. O3-Acetyl-L-serine acetate-lyase (adding hydrogen sulfide), EC 2.5.1.47
   2 H(+) + acetate + L-selenocysteine zwitterion <=> H(+) + O-acetyl-L-serine zwitterion + hydrogen selenide  (intracellular)
   Genes: MetaCyc_GH7X_1222_MONOMER

289. MNXR49832_i, EC 2.8.1.7
   L-cysteine zwitterion + a [ThiI sulfur-carrier protein]-L-cysteine <=> a [ThiI sulfur-carrier protein]-S-sulfanylcysteine + L-alanine zwitterion  (intracellular)
   Genes: MetaCyc_GH7X_1484_MONOMER

290. MNXR24016_i
   a ThiI sulfur-carrier protein + AMP + a thiocarboxy-adenylated-[ThiS-Protein] <=> a [ThiI sulfur-carrier protein]-S-sulfanylcysteine + a carboxy-adenylated-[ThiS sulfur-carrier protein]  (intracellular)

291. MNXR62633_i, EC 2.8.1.7
   H(+) + L-cysteine zwitterion + a sulfur acceptor <=> L-alanine zwitterion + S-sulfanyl-[acceptor]  (intracellular)
   Genes: MetaCyc_GH7X_1484_MONOMER

292. MNXR49860_i, EC 2.8.1.-
   H(+) + S-adenosyl-L-homocysteine + 5'-deoxyadenosine + L-methionine zwitterion + an unsulfurated sulfur acceptor + 2-methylthio-N-6-isopentyl adenosine-37 tRNA <=> 2 S-adenosyl-L-methionine + N-6-isopentyl adenosine-37 tRNA + S-sulfanyl-[acceptor]  (intracellular)
   Genes: MetaCyc_GH7X_325_MONOMER

293. S-adenosyl-L-methionine:tRNA 5-methylaminomethyl-2-thiouridine methyltransferase, EC 2.1.1.61
   H(+) + S-adenosyl-L-homocysteine + tRNA containing 5-methylaminomethyl-2-thiouridylate <=> S-adenosyl-L-methionine + a tRNA containing 5-aminomethyl-2-thiouridine  (intracellular)
   Genes: MetaCyc_GH7X_620_MONOMER or MetaCyc_GH7X_240_MONOMER

294. MNXR710_i, EC 2.1.1.163
   H(+) + S-adenosyl-L-homocysteine + menaquinol-8 <=> S-adenosyl-L-methionine + 2-demethylmenaquinol-8  (intracellular)
   Genes: MetaCyc_GH7X_1350_MONOMER

295. MNXR24120_i, EC 2.4.99.17
   2 H(+) + an epoxyqueuosine34 in tRNA + adenine + L-methionine zwitterion <=> a 7-aminomethyl-7-deazaguanosine34 in tRNA + S-adenosyl-L-methionine  (intracellular)
   Genes: MetaCyc_GH7X_661_MONOMER

296. MNXR63854_i, EC 2.4.2.29
   7-ammoniomethyl-7-deazaguanine + a guanine34 in tRNA <=> a 7-aminomethyl-7-deazaguanosine34 in tRNA + guanine  (intracellular)
   Genes: MetaCyc_GH7X_583_MONOMER

297. MNXR62085_i, EC 2.4.2.29
   H(+) + queuine + a guanine34 in tRNA <=> guanine + queuosine at position 34 of a tRNA  (intracellular)
   Genes: MetaCyc_GH7X_583_MONOMER

298. MNXR49556_i
   an epoxyqueuosine34 in tRNA <=> queuosine at position 34 of a tRNA  (intracellular)

299. MNXR19361_i, EC 2.1.1.77
   H(+) + S-adenosyl-L-homocysteine + a protein L-β-isoaspartate α-methyl ester <=> S-adenosyl-L-methionine + a [protein]-L-β-isoaspartate  (intracellular)
   Genes: MetaCyc_GH7X_1511_MONOMER

300. MNXR24845_i, EC 2.1.1.33
   S-adenosyl-L-homocysteine + N7-methylguanine46 in tRNA <=> guanine46 in tRNA + S-adenosyl-L-methionine  (intracellular)
   Genes: MetaCyc_GH7X_610_MONOMER or MetaCyc_GH7X_998_MONOMER

301. MNXR24277_i
   S-adenosyl-L-homocysteine + a methylated ribosomal protein L11 <=> S-adenosyl-L-methionine + a non-methylated ribosomal protein L11  (intracellular)
   Genes: MetaCyc_GH7X_1258_MONOMER

302. MNXR64212_i, EC 2.1.1.35
   H(+) + S-adenosyl-L-homocysteine + a tRNA containing 5-methyluridine54 <=> S-adenosyl-L-methionine + a tRNA uridine54  (intracellular)
   Genes: MetaCyc_GH7X_968_MONOMER

303. MNXR24116_i
   H(+) + S-adenosyl-L-homocysteine + a [protein]-N5-methyl-L-glutamine <=> S-adenosyl-L-methionine + a [protein]-L-glutamine  (intracellular)
   Genes: MetaCyc_GH7X_568_MONOMER

304. S-adenosyl-L-methionine:fluoride adenosyltransferase, EC 2.5.1.63
   5'-deoxy-5'-fluoroadenosine + L-methionine zwitterion <=> S-adenosyl-L-methionine + fluoride  (intracellular)

305. MNXR57541_i, EC 2.1.1.221
   H(+) + S-adenosyl-L-homocysteine + N1-methylguanine9 in tRNA <=> guanine9 in tRNA + S-adenosyl-L-methionine  (intracellular)
   Genes: MetaCyc_GH7X_992_MONOMER

306. MNXR57540_i, EC 2.1.1.228
   H(+) + S-adenosyl-L-homocysteine + N1-methylguanine37 in tRNA <=> guanine37 in tRNA + S-adenosyl-L-methionine  (intracellular)
   Genes: MetaCyc_GH7X_992_MONOMER

307. MNXR61903_i, EC 2.1.1.80
   S-adenosyl-L-methionine + peptidyl-glutamate <=> a protein-L-glutamate--O5-methyl-ester + S-adenosyl-L-homocysteine  (intracellular)
   Genes: MetaCyc_GH7X_683_MONOMER